Arginine and proline metabolism in an organism or community that the file does not name
Subsystem of SRR9220797.asm1 (Gibbons-Lab/2021_microbiome_course_data), a genome-scale metabolic model of an organism or community that the file does not name. It holds 30 reactions and 19 genes.
The model file names no subsystems; reactions are grouped by the subsystem or pathway that their identifiers have in BiGG, VMH, KEGG or MetaCyc, so a group may be only a fragment of its pathway.

- 4-Aminobutanoate + 2-Oxoglutarate → L-Glutamate + Succinic semialdehyde in the cytosol. 4-aminobutyrate transaminase (EC 2.6.1.19), encoded by k141_19_41. Rhea 23352, 23353; KEGG R01648; MetaNetX MNXR95186.
- Acetyl-CoA + L-Glutamate → N-Acetyl-L-glutamate + CoA + H+ in the cytosol. N-acetylglutamate synthase (EC 2.3.1.1), encoded by k141_19_42 or k141_19_43. Rhea 24292, 24293; KEGG R00259; MetaNetX MNXR95259.
- N-Acetyl-L-glutamate + ATP → N-Acetyl-L-glutamyl 5-phosphate + ADP in the cytosol. Acetylglutamate kinase (EC 2.7.2.8), encoded by k141_19_42. Rhea 14629, 14630; KEGG R02649; MetaNetX MNXR95256.
- N-Acetyl-L-glutamate 5-semialdehyde + NADP+ + Phosphate ⇌ N-Acetyl-L-glutamyl 5-phosphate + H+ + NADPH in the cytosol. N-acetyl-g-glutamyl-phosphate reductase (EC 1.2.1.38), encoded by k141_19_44. Rhea 21588, 21589; KEGG R03443; MetaNetX MNXR95530.
- N2-Acetyl-L-ornithine + 2-Oxoglutarate ⇌ N-Acetyl-L-glutamate 5-semialdehyde + L-Glutamate in the cytosol. Acetylornithine transaminase (EC 2.6.1.11), encoded by k141_19_41. Rhea 18049, 18050; KEGG R02283; MetaNetX MNXR95388.
- ATP + L-Glutamate → ADP + L-Glutamate 5-phosphate in the cytosol. Glutamate 5-kinase (EC 2.7.2.11), encoded by k141_19_4 or k141_28_83. Rhea 14877, 14878; KEGG R00239; MetaNetX MNXR100277.
- L-Glutamate 5-phosphate + H+ + NADPH → L-Glutamate 5-semialdehyde + NADP+ + Phosphate in the cytosol. Glutamate-5-semialdehyde dehydrogenase (EC 1.2.1.41), encoded by k141_19_4. Rhea 19541, 19542; KEGG R03313; MetaNetX MNXR99896.
- L-Glutamate 5-semialdehyde → 1-Pyrroline-5-carboxylate + H2O + H+ in the cytosol. L-glutamate 5-semialdehyde dehydratase (spontaneous), spontaneous (no gene). Rhea 28234, 28235; KEGG R03314; MetaNetX MNXR99897.
- 1-Pyrroline-5-carboxylate + 2 H+ + NADPH → NADP+ + L-Proline in the cytosol. Pyrroline-5-carboxylate reductase (EC 1.5.1.2), encoded by k141_21_379. Rhea 14109, 14110; KEGG R01251; MetaNetX MNXR102302.
- 1-Pyrroline-5-carboxylate + 2 H+ + NADH → NAD+ + L-Proline in the cytosol. Pyrroline-5-carboxylate reductase(nadh) (EC 1.5.1.2, 1.5.99.8), encoded by k141_21_379. Rhea 14105, 14106; KEGG R01248; MetaNetX MNXR102303.
- 2-Oxoglutarate + Ornithine ⇌ L-Glutamate 5-semialdehyde + L-Glutamate in the cytosol. Ornithine transaminase (EC 2.6.1.13), encoded by k141_19_41. Rhea 25160, 25161; KEGG R00667; MetaNetX MNXR102220.
- L-Glutamate 5-phosphate + H+ + NADH → L-Glutamate 5-semialdehyde + NAD+ + Phosphate in the cytosol. Glutamate 5 semialdehyde dehydrogenase (EC 1.2.1.41), encoded by k141_19_4. MetaNetX MNXR99898.
- H2O + NAD+ + Succinic semialdehyde → 2 H+ + NADH + Succinate in the cytosol. Succinate-semialdehyde dehydrogenase (NAD) (EC 1.2.1.16, 1.2.1.24), encoded by k141_28_157. Rhea 13217, 13218; KEGG R00713; MetaNetX MNXR104540.
- H2O + NADP+ + Succinic semialdehyde → 2 H+ + NADPH + Succinate in the cytosol. Succinate-semialdehyde dehydrogenase (NADP) (EC 1.2.1.16, 1.2.1.79), encoded by k141_28_157. Rhea 13213, 13214; KEGG R00714; MetaNetX MNXR104541.
- N2-Acetyl-L-ornithine + H2O → Acetate + Ornithine in the cytosol. Acetylornithine deacetylase (EC 3.5.1.14, 3.5.1.16), encoded by k141_19_106 or k141_19_43. Rhea 15941, 15942; KEGG R00669; MetaNetX MNXR95377.
- Carbamoyl phosphate + Ornithine ⇌ L-Citrulline + H+ + Phosphate in the cytosol. Ornithine carbamoyltransferase (EC 2.1.3.3), encoded by k141_19_40. Rhea 19513, 19514; KEGG R01398; MetaNetX MNXR102137.
- L-Aspartate + ATP + L-Citrulline → AMP + N(omega)-(L-Arginino)succinate + H+ + Diphosphate in the cytosol. Argininosuccinate synthase (EC 6.3.4.5), encoded by k141_19_37 or k141_19_38. Rhea 10932, 10933; KEGG R01954; MetaNetX MNXR138060.
- N(omega)-(L-Arginino)succinate ⇌ L-Arginine + Fumarate in the cytosol. Argininosuccinate lyase (EC 4.3.2.1), encoded by k141_19_37 or k141_21_445. Rhea 24020, 24021; KEGG R01086; MetaNetX MNXR138059.
- L-Arginine + Pyruvate ⇌ 2-Oxoarginine + L-Alanine in the cytosol. L Arginine pyruvate transaminase (EC 2.6.1.84), encoded by k141_28_84. Rhea 13833, 13834; KEGG R08197; MetaNetX MNXR96038.
- S-Adenosyl-L-methionine + H+ → S-Adenosylmethioninamine + CO2 in the cytosol. Adenosylmethionine decarboxylase (EC 4.1.1.50), no gene assigned. Rhea 15981, 15982; KEGG R00178; MetaNetX MNXR95455.
- S-Adenosylmethioninamine + Putrescine → 5-Methylthioadenosine + H+ + Spermidine in the cytosol. Spermidine synthase (EC 2.5.1.16), no gene assigned. Rhea 12721, 12722; KEGG R01920; MetaNetX MNXR95860.
- 5-Methylthioadenosine + H2O → 5-Methylthio-D-ribose + Adenine in the cytosol. Methylthioadenosine nucleosidase (EC 3.2.2.16, 3.2.2.9), encoded by k141_28_113. Rhea 13617, 13618; KEGG R01401; MetaNetX MNXR101744.
- 5-Methylthio-D-ribose + ATP → 5-Methylthio-5-deoxy-D-ribose 1-phosphate + ADP + H+ in the cytosol. 5-methylthioribose kinase (EC 2.7.1.100), no gene assigned. Rhea 22312, 22313; KEGG R04143; MetaNetX MNXR101760.
- 5-Methylthio-5-deoxy-D-ribose 1-phosphate ⇌ 5-Methylthio-5-deoxy-D-ribulose 1-phosphate in the cytosol. 5-methylthioribose-1-phosphate isomerase (EC 5.3.1.23), no gene assigned. Rhea 19989, 19990; KEGG R04420; MetaNetX MNXR101759.
- 5-Methylthio-5-deoxy-D-ribulose 1-phosphate → 2,3-diketo-5-methylthio-1-phosphopentane + H2O in the cytosol. 5-Methylthio-5-deoxy-D-ribulose 1-phosphate dehydratase (EC 4.2.1.109), no gene assigned. Rhea 15549, 15550; KEGG R07392; MetaNetX MNXR125830.
- 2 ATP + L-Glutamine + H2O + Bicarbonate → 2 ADP + Carbamoyl phosphate + L-Glutamate + 2 H+ + Phosphate in the cytosol. Carbamoyl-phosphate synthase (glutamine-hydrolysing) (EC 6.3.5.5), encoded by k141_21_203 or k141_21_465 or k141_21_466 or (k141_21_465 and k141_21_466) or (k141_21_465 and k141_28_52). Rhea 18633, 18634; KEGG R00575; MetaNetX MNXR96485.
- 2-Oxoglutarate + L erythro 4 Hydroxyglutamate → 4 Hydroxy 2 oxoglutarate + L-Glutamate in the cytosol. L erythro 4 Hydroxyglutamate2 oxoglutarate aminotransferase (EC 2.6.1.23), encoded by k141_28_84. MetaNetX MNXR97908.
- L 1 Pyrroline 3 hydroxy 5 carboxylate + 2 H+ + NADPH ⇌ Trans 4 Hydroxy L proline + NADP+ in the cytosol. L hydroxyproline reductase  NADP (EC 1.5.1.12, 1.5.1.2), encoded by k141_21_379. KEGG R03293; MetaNetX MNXR100699.
- Trans 4 Hydroxy L proline + NAD+ ⇌ L 1 Pyrroline 3 hydroxy 5 carboxylate + 2 H+ + NADH in the cytosol. Trans-4-Hydroxy-L-proline:NAD+ 5-oxidoreductase Arginine and proline metabolism EC:1.5.1.2 (EC 1.5.1.12), encoded by k141_21_379. KEGG R03291; MetaNetX MNXR100698.
- L 1 Pyrroline 3 hydroxy 5 carboxylate + 2 H2O + NAD+ → L erythro 4 Hydroxyglutamate + H+ + NADH in the cytosol. L-1-pyrroline-3-hydroxy-5-carboxylate dehydrogenase (EC 1.2.1.88, 1.5.1.12), no gene assigned. Rhea 31155, 31156; KEGG R04444; MetaNetX MNXR102616.

Genes: k141_19_41, k141_19_42, k141_19_43, k141_19_106, k141_19_44, k141_19_37, k141_21_445, k141_19_38, k141_28_84, k141_21_203, k141_21_465, k141_21_466, k141_28_52, k141_19_4, k141_28_83, k141_21_379, k141_28_113, k141_19_40, k141_28_157